One subsystem of Pantoea.dispersa_21_model (LanCong07/maize), a genome-scale metabolic model of Pantoea dispersa: 16 reactions and 3 genes.
The model file names no subsystems; reactions are grouped by the subsystem or pathway that their identifiers have in BiGG, VMH, KEGG or MetaCyc, so a group may be only a fragment of its pathway.

reaction | equation | compartment | EC | gene rule | PMID
L-alanyl-gamma-L-glutamate peptidase | L-alanine-L-glutamate + H2O -> L-Alanine + L-Glutamate | cytosol | 3.4.13.18 | bin2_fa_63 | -
Murein D,D-endopeptidase (murein3px4p) (periplasm) | H2O + Two disacharide linked murein units, tripeptide crosslinked tetrapeptide (A2pm->D-ala) (middle of chain) -> Two linked disacharide tetrapeptide and tripeptide murein units (uncrosslinked, middle of chain) | periplasm | - | - | -
Murein lytic transglycosylase (murein4p3p) (periplasm) | Two linked disacharide tetrapeptide and tripeptide murein units (uncrosslinked, middle of chain) -> N-Acetyl-D-glucosamine(anhydrous)N-Acetylmuramyl-tripeptide + N-Acetyl-D-glucosamine(anhydrous)N-Acetylmuramyl-tetrapeptide | periplasm | - | - | -
N-Acetyl-D-glucosamine(anhydrous)N-Acetylmuramyl-tripeptide amidase (periplasm) | N-Acetyl-D-glucosamine(anhydrous)N-Acetylmuramyl-tripeptide + H2O -> L-alanine-D-glutamate-meso-2,6-diaminoheptanedioate + N-Acetyl-D-glucosamine(anhydrous)N-Acetylmuramic acid | periplasm | - | - | -
Tripeptide (LalaDgluMdap) transport via ABC system (periplasm) | L-alanine-D-glutamate-meso-2,6-diaminoheptanedioate [periplasm] + ATP [cytosol] + H2O [cytosol] -> L-alanine-D-glutamate-meso-2,6-diaminoheptanedioate [cytosol] + ADP [cytosol] + H+ [cytosol] + Phosphate [cytosol] | several | - | bin2_fa_71 | -
UDP-N-acetylmuramate:L-alanyl-gamma-D-glutamyl-meso-diaminopimelate ligase | L-alanine-D-glutamate-meso-2,6-diaminoheptanedioate + ATP + UDP-N-acetylmuramate -> ADP + H+ + Phosphate + UDP-N-acetylmuramoyl-L-alanyl-D-gamma-glutamyl-meso-2,6-diaminopimelate | cytosol | - | bin2_fa_45 | -
N-Acetyl-D-glucosamine(anhydrous)N-Acetylmuramyl-tetrapeptide amidase (periplasm) | N-Acetyl-D-glucosamine(anhydrous)N-Acetylmuramyl-tetrapeptide + H2O -> L-alanine-D-glutamate-meso-2,6-diaminoheptanedioate-D-alanine + N-Acetyl-D-glucosamine(anhydrous)N-Acetylmuramic acid | periplasm | - | - | -
Tetrapeptide (LalaDgluMdapDala) transport via ABC system (periplasm) | L-alanine-D-glutamate-meso-2,6-diaminoheptanedioate-D-alanine [periplasm] + ATP [cytosol] + H2O [cytosol] -> L-alanine-D-glutamate-meso-2,6-diaminoheptanedioate-D-alanine [cytosol] + ADP [cytosol] + H+ [cytosol] + Phosphate [cytosol] | several | - | bin2_fa_71 | -
UDP-N-acetylmuramate:L-alanyl-gamma-D-glutamyl-meso-diaminopimelate-D-alanine ligase | L-alanine-D-glutamate-meso-2,6-diaminoheptanedioate-D-alanine + ATP + UDP-N-acetylmuramate -> ADP + H+ + Phosphate + UDP-N-acetylmuramoyl-L-alanyl-D-gamma-glutamyl-meso-2,6-diaminopimelate-D-alanine | cytosol | - | bin2_fa_45 | -
UDP-N-acetylmuramoyl-L-alanyl-D-gamma-glutamyl-meso-2,6-diaminopimelate-D-alanine L,D-carboxypeptidase | H2O + UDP-N-acetylmuramoyl-L-alanyl-D-gamma-glutamyl-meso-2,6-diaminopimelate-D-alanine -> D-Alanine + UDP-N-acetylmuramoyl-L-alanyl-D-gamma-glutamyl-meso-2,6-diaminopimelate | cytosol | - | - | -
Murein D,D-endopeptidase (murein4px4px4p) (periplasm) | H2O + Three disacharide linked murein units (tetrapeptide crosslinked tetrapeptide (A2pm->D-ala) & tetrapeptide corsslinked tetrapeptide (A2pm->D-ala)) (middle of chain) -> Three disacharide linked murein units (tetrapeptide crosslinked tetrapeptide (A2pm->D-ala), one uncrosslinked tetrapaptide) (middle of chain) | periplasm | - | - | -
Murein lytic transglycosylase (murein4px4p4p) (periplasm) | Three disacharide linked murein units (tetrapeptide crosslinked tetrapeptide (A2pm->D-ala), one uncrosslinked tetrapaptide) (middle of chain) -> N-Acetyl-D-glucosamine(anhydrous)N-Acetylmuramyl-tetrapeptide + Two disacharide linked murein units, tetrapeptide corsslinked tetrapeptide (A2pm->D-ala) (middle of chain) | periplasm | - | - | -
Murein D,D-endopeptidase (murein4px4p) (periplasm) | H2O + Two disacharide linked murein units, tetrapeptide corsslinked tetrapeptide (A2pm->D-ala) (middle of chain) -> Two linked disacharide tetrapeptide murein units (uncrosslinked, middle of chain) | periplasm | - | - | -
Murein lytic transglycosylase (murein4p4p) (periplasm) | Two linked disacharide tetrapeptide murein units (uncrosslinked, middle of chain) -> 2 N-Acetyl-D-glucosamine(anhydrous)N-Acetylmuramyl-tetrapeptide | periplasm | - | - | -
Murein L,D-endopeptidase (murein3px3p) (periplasm) | H2O + Two disacharide linked murein units, tripeptide crosslinked tripeptide (A2pm->A2pm) (middle of chain) -> Two linked disacharide tripeptide murein units (uncrosslinked, middle of chain) | periplasm | - | - | -
Murein lytic transglycosylase (murein3p3p) (periplasm) | Two linked disacharide tripeptide murein units (uncrosslinked, middle of chain) -> 2 N-Acetyl-D-glucosamine(anhydrous)N-Acetylmuramyl-tripeptide | periplasm | - | - | -

Genes: bin2_fa_71, bin2_fa_63, bin2_fa_45

Subsystem: Murein Recycling